Organism: Bos taurus
Category: Metabolite Pathway / Metabolic
Propagated by homology from SMP0018429

Summary:
A triglyceride (TG, triacylglycerol, TAG, or triacylglyceride) is an ester derived from glycerol and three fatty acids. Triglycerides are the main constituents of body fat in humans and other animals, as well as vegetable fat. They are also present in the blood to enable the bidirectional transference of adipose fat and blood glucose from the liver, and are a major component of human skin oils. (Wikipedia) De novo biosynthesis of triglycerides is also known as the phosphatidic acid pathway, and it is mainly associated with the liver and adipose tissue. All membrane-localized enzymes are coloured dark green in the image. First, dihydroxyacetone phosphate (or glycerone phosphate) from glycolysis is used by the cytosolic enzyme glycerol-3-phosphate dehydrogenase [NAD(+)] to synthesize sn-glycerol 3-phosphate. Second, the mitochondrial outer membrane enzyme glycerol-3-phosphate acyltransferase esterifies an acyl-group to the sn-1 position of sn-glycerol 3-phosphate to form 1-acyl-sn-glycerol 3-phosphate (lysophosphatidic acid or LPA). The next three steps are localized to the endoplasmic reticulum membrane. The enzyme 1-acyl-sn-glycerol-3-phosphate acyltransferase converts LPA into phosphatidic acid (1,2-diacyl-sn-glycerol 3-phosphate) by esterifying an acyl-group to the sn-2 position of the glycerol backbone. Next, magnesium-dependent phosphatidate phosphatase catalyzes the conversion of phosphatidic acid into diacylglycerol. Last, the enzyme diacylglycerol O-acyltransferase synthesizes triacylglycerol from diacylglycerol and a fatty acyl-CoA.

Reactions among these elements:
1. Dihydroxyacetone phosphate + NADH => Glycerol 3-phosphate + NAD; catalyst: Glycerol-3-phosphate dehydrogenase [NAD(+)], cytoplasmic (GPD1)
2. Stearoyl-CoA + Glycerol 3-phosphate => Coenzyme A + LysoPA(18:0/0:0); catalyst: Glycerol-3-phosphate acyltransferase (GNPAT), glycerol-3-phosphate acyltransferase
3. LysoPA(18:0/0:0) + Palmitoleyl-CoA => Coenzyme A + PA(18:0/16:1(9Z)); catalyst: 1-Acyl-sn-glycerol-3-phosphate acyltransferase
4. PA(18:0/16:1(9Z)) + Water => DG(18:0/16:1(9Z)/0:0) + Phosphate; catalyst: Phosphatidate phosphatase
5. DG(18:0/16:1(9Z)/0:0) + Erucoyl-CoA => TG(18:0/16:1(9Z)/22:1(13Z)) + Coenzyme A; catalyst: Diacylglycerol O-acyltransferase

Proteins:
Glycerol-3-phosphate dehydrogenase [NAD(+)], cytoplasmic (GPD1, Q5EA88)

Metabolites:
Coenzyme A; DG(18:0/16:1(9Z)/0:0); Dihydroxyacetone phosphate; Erucoyl-CoA; Glycerol 3-phosphate; Hydrogen Ion; LysoPA(18:0/0:0); NAD; NADH; PA(18:0/16:1(9Z)); Palmitoleyl-CoA; Phosphate; Stearoyl-CoA; TG(18:0/16:1(9Z)/22:1(13Z)); Water

References:
PMID 16305752, PMID 16276094, PMID 11860120, PMID 19393038, PMID 11827942, PMID 12077321

Pathway: De Novo Triacylglycerol Biosynthesis TG(18:0/16:1(9Z)/22:1(13Z)) (SMP0152307)